EMBL GEMs Bacillus testis SIT10: Reactions with no subsystem
Organism: Bacillus testis SIT10
24 reactions and 17 genes.

1. Alcohol dehydrogenase (propanol) (ALCD3), EC 1.1.1.202
   NAD+ + 1-Propanol <=> H+ + NADH + Propanal  (cytosol)
   Genes: WP_082195398.1

2. Arsenate reductase (thioredoxin) (ASR2), EC 1.20.4.4
   Arsenate + Reduced thioredoxin => Arsenite + H2O + Oxidized thioredoxin  (cytosol)
   Genes: WP_050614137.1

3. Cystathionine b synthase (CYSTS_2)
   L-Homocysteine + L-Serine => H2O + L Cystathionine  (cytosol)

4. Cystathionine g lyase (CYSTGL_1)
   H2O + L Cystathionine => 2-Oxobutanoate + L-Cysteine + Ammonium  (cytosol)
   Genes: WP_050615270.1

5. SCYSSL (SCYSSL_1)
   2 Reduced glutathione + S-Sulfo-L-cysteine <=> L-Cysteine + Oxidized glutathione + H+ + Sulfite  (cytosol)

6. Biomass reaction (Growth)
   0.000215957 10-Formyltetrahydrofolate + 0.497466 L-Alanine + 0.000215957 S-Adenosyl-L-methionine + 0.286451 L-Arginine + 0.233442 L-Asparagine + 0.233442 L-Aspartate + 52.4155 ATP + 0.00504062 Calcium + 0.00504062 Chloride + 0.000557809 CoA + 9.68419e-05 Co2+ + 0.129292 CTP + 0.000686609 Cu2+ + 0.0886878 L-Cysteine + 0.0253397 DATP + 0.0261638 DCTP + 0.0261638 DGTP + 0.0253397 DTTP + 0.000215957 FAD + 0.00650293 Fe2+ + 0.00756142 Fe3+ + 0.254849 L-Glutamine + 0.254849 L-Glutamate + 0.59329 Glycine + 0.208303 GTP + 47.0666 H2O + 0.0917461 L-Histidine + 0.281354 L-Isoleucine + 0.189029 Potassium + 0.436303 L-Leucine + 0.332324 L-Lysine + 0.148832 L-Methionine + 0.00840103 Magnesium + 0.000215957 5,10-Methylenetetrahydrofolate + 0.000669178 Mn2+ + 9.68419e-05 Menaquinol 8 + 0.00177318 NAD+ + 0.000432883 NADP+ + 0.179414 L-Phenylalanine + 0.214074 L-Proline + 0.000215957 Pyridoxal 5'-phosphate + 0.000215957 Riboflavin + 0.208977 L-Serine + 0.004201 Sulfate + 0.000215957 5,6,7,8-Tetrahydrofolate + 0.000215957 Thiamine diphosphate + 0.245675 L-Threonine + 0.0550478 L-Tryptophan + 0.133541 L-Tyrosine + 0.0968419 Undecaprenyl-diphospho-N-acetylmuramoyl-(N-acetylglucosamine)-L-ala-D-glu-meso-2,6-diaminopimeloyl-D-ala-D-ala + 0.139553 UTP + 0.409798 L-Valine + 0.000330231 Zinc => 52.2462 ADP + 52.2462 H+ + 52.242 Phosphate + 0.749462 Diphosphate  (cytosol)

7. 3 hydroxyacyl CoA dehydratase  3 hydroxydodecanoyl CoA (ECOAH5_2)
   (S)-3-Hydroxydodecanoyl-CoA <=> H2O + Trans Dodec 2 enoyl CoA  (cytosol)
   Genes: WP_050614921.1 or WP_050615990.1

8. NAD(P)H-flavin oxidoreductase (FLDO), EC 1.5.1.39
   Reduced FMN + NADP+ => FMN + H+ + NADPH  (cytosol)
   Genes: WP_050615335.1

9. Glutaredoxin reductase (GRXR), EC 1.8.4.2
   Glutaredoxin (oxidized) + 2 Reduced glutathione => Glutaredoxin (reduced) + Oxidized glutathione  (cytosol)
   Genes: WP_050614615.1

10. Glutathione peroxidase (GTHPe_1)
   Oxidized glutathione + 2 H2O <=> 2 Reduced glutathione + Hydrogen peroxide  (extracellular space)
   Genes: WP_050615328.1

11. 3 hydroxyacyl CoA dehydrogenase  acetoacetyl CoA (HACD1_2)
   Acetoacetyl-CoA + H+ + NADH <=> NAD+ + S 3 Hydroxybutyryl CoA  (cytosol)
   Genes: WP_050616298.1 or WP_050616626.1

12. 3 hydroxyacyl CoA dehydratase  3 hydroxybutanoyl CoA (ECOAH1_2)
   S 3 Hydroxybutyryl CoA <=> Crotonoyl-CoA + H2O  (cytosol)
   Genes: WP_050614921.1 or WP_050615990.1

13. IMP cyclohydrolase (ICH), EC 3.5.4.10
   5-Formamido-1-(5-phospho-D-ribosyl)imidazole-4-carboxamide => H2O + IMP  (cytosol)
   Genes: WP_050613882.1

14. 3-ketoacyl-CoA thiolase (KAT2), EC 2.3.1.9
   3-Oxohexanoyl-CoA + CoA => Acetyl-CoA + Butanoyl-CoA  (cytosol)
   Genes: WP_050613859.1

15. Hydroxymethylglutaryl CoA synthase (ir) (HMGCOASi), EC 2.3.3.10
   Acetoacetyl-CoA + Acetyl-CoA + H2O => CoA + H+ + Hydroxymethylglutaryl CoA  (cytosol)

16. 3-ketoacyl-CoA thiolase (KAT3), EC 2.3.1.9
   3-Oxooctanoyl-CoA + CoA => Acetyl-CoA + Hexanoyl-CoA (n-C6:0CoA)  (cytosol)
   Genes: WP_050613859.1

17. 3-ketoacyl-CoA thiolase (KAT4), EC 2.3.1.9
   3-Oxodecanoyl-CoA + CoA => Acetyl-CoA + Octanoyl-CoA (n-C8:0CoA)  (cytosol)
   Genes: WP_050613859.1

18. 3-ketoacyl-CoA thiolase (KAT5), EC 2.3.1.9
   3-Oxododecanoyl-CoA + CoA => Acetyl-CoA + Decanoyl-CoA (n-C10:0CoA)  (cytosol)
   Genes: WP_050613859.1

19. 3-ketoacyl-CoA thiolase (KAT6), EC 2.3.1.9
   3-Oxotetradecanoyl-CoA + CoA => Acetyl-CoA + Dodecanoyl-CoA (n-C12:0CoA)  (cytosol)
   Genes: WP_050613859.1

20. 3-ketoacyl-CoA thiolase (KAT7), EC 2.3.1.9
   3-Oxohexadecanoyl-CoA + CoA => Acetyl-CoA + Tetradecanoyl-CoA (n-C14:0CoA)  (cytosol)
   Genes: WP_050613859.1

21. Methylmalonate semialdehyde dehydrogenase (MMSAD1_1)
   CoA + NAD+ + 2R 2 Methyl 3 oxopropanoate => CO2 + NADH + Propanoyl-CoA  (cytosol)
   Genes: WP_050615053.1

22. Nicotinate phosphoribosyltransferase (NCTPPRT)
   Nicotinate D-ribonucleotide + Diphosphate <=> H+ + Nicotinate + 5-Phospho-alpha-D-ribose 1-diphosphate  (cytosol)
   Genes: WP_050615008.1

23. Phosphoglycerate kinase (PGK_1)
   3-Phospho-D-glyceroyl phosphate + ADP <=> 3-Phospho-D-glycerate + ATP  (cytosol)
   Genes: WP_050616385.1

24. Phosphoglycerate mutase (PGM_1), EC 5.4.2.12
   3-Phospho-D-glycerate <=> D-Glycerate 2-phosphate  (cytosol)
   Genes: WP_050613857.1 or WP_050616383.1